Lipopolysaccharide Biosynthesis / Recycling in an organism or community that the file does not name
Subsystem of Methylacidiphylum fumariolicum Pic - GEMv1.0.2 (asaldivar93/teaching_m_models), a genome-scale metabolic model of an organism or community that the file does not name. It holds 13 reactions and 11 genes.
The model file names no subsystems; reactions are grouped by the subsystem or pathway that their identifiers have in BiGG, VMH, KEGG or MetaCyc, so a group may be only a fragment of its pathway.

reaction | equation | compartment | EC | gene rule | PMID
KDOPS: 3-deoxy -D-manno-octulosonic -acid 8-phosphate synthase | D-arabinofuranose 5-phosphate + phosphoenolpyruvate + H2O => 3-deoxy-D-manno-octulosonate 8-phosphate + phosphate | cytosol | 2.5.1.55 | kdsA | -
KDOPP: 3-deoxy-manno-octulosonate-8-phosphatase | 3-deoxy-D-manno-octulosonate 8-phosphate + H2O <=> 3-deoxy-alpha-D-manno-2-octulosonate + phosphate | cytosol | 3.1.3.45 | - | -
KDOCT2: 3-deoxy-manno-octulosonate cytidylyltransferase | CTP + 3-deoxy-alpha-D-manno-2-octulosonate <=> CMP-3-deoxy-beta-D-manno-octulosonate + diphosphate | cytosol | 2.7.7.38 | kdsB | -
MOAT: 3-deoxy-D-manno-octulosonic acid transferase | CMP-3-deoxy-beta-D-manno-octulosonate + lipid IVA (E. coli) <=> CMP + alpha-Kdo-(2->6)-lipid IVA (E. coli) + H+ | cytosol | 2.4.99.12 | KZZ20_RS07580 | -
MOAT2: 3-deoxy-D-manno-octulosonic acid transferase | CMP-3-deoxy-beta-D-manno-octulosonate + alpha-Kdo-(2->6)-lipid IVA (E. coli) <=> CMP + alpha-Kdo-(2->4)-alpha-Kdo-(2->6)-lipid IVA (E. coli) + H+ | cytosol | 2.4.99.13 | KZZ20_RS07580 | -
UAGAAT: UDP-N-acetylglucosamine acyltransferase | a (3R)-3-hydroxytetradecanoyl-[acp] + UDP-N-acetyl-alpha-D-glucosamine <=> a soluble [acyl-carrier protein] + UDP-3-O-[(3R)-3-hydroxymyristoyl]-N-acetyl-alpha-D-glucosamine | cytosol | 2.3.1.129 | lpxA or lpxA | -
U23GAAT: UDP-3-O-(3-hydroxymyristoyl)glucosamine acyltransferase | a (3R)-3-hydroxytetradecanoyl-[acp] + UDP-3-O-(3-hydroxymyristoyl)-alpha-D-glucosamine <=> a soluble [acyl-carrier protein] + UDP-2-N,3-O-bis[(3R)-3-hydroxytetradecanoyl]-alpha-D-glucosamine + H+ | cytosol | 2.3.1.191 | lpxD | -
LPADSS: Lipid A disaccaride synthase | lipid X (E. coli) + UDP-2-N,3-O-bis[(3R)-3-hydroxytetradecanoyl]-alpha-D-glucosamine <=> lipid A disaccharide (E. coli) + H+ + UDP | cytosol | 2.4.1.182 | lpxB | -
TDSK: Tetraacyldisaccharide 4'kinase | ATP + lipid A disaccharide (E. coli) <=> ADP + lipid IVA (E. coli) + H+ | cytosol | 2.7.1.130 | lpxK | -
USHD: UDP-sugar hydrolase | UDP-2-N,3-O-bis[(3R)-3-hydroxytetradecanoyl]-alpha-D-glucosamine + H2O <=> lipid X (E. coli) + 2 H+ + UMP | cytosol | 3.6.1.54 | lpxI | -
UHGADA: UDP-3-O-acetylglucosamine deacetylase | UDP-3-O-[(3R)-3-hydroxymyristoyl]-N-acetyl-alpha-D-glucosamine + H2O <=> acetate + UDP-3-O-(3-hydroxymyristoyl)-alpha-D-glucosamine | cytosol | 3.5.1.108 | KZZ20_RS04555 | -
HEPT2: Heptosyltransferase II (LPS core synthesis) | ADP-L-glycero-beta-D-manno-heptose + heptosyl-Kdo2-lipid A <=> ADP + (heptosyl)2-Kdo2-lipid A + H+ | cytosol | 2.4.1.- | waaF | -
S7PI: Sedoheptulose 7-phosphate isomerase | D-sedoheptulose 7-phosphate <=> D-glycero-D-manno-heptose 7-phosphate | cytosol | 5.3.1.28 | KZZ20_RS07885 | -

Genes: kdsA, lpxA, waaF, kdsB, lpxB, KZZ20_RS07885, lpxI, KZZ20_RS04555, lpxD, lpxK, KZZ20_RS07580